output_orthofinder_from_IAI1 (PaulineGHG/aucomana): galactitol degradation
Organism: an organism or community that the file does not name
3 reactions and 33 genes.

reaction | equation | compartment | EC | gene rule | PMID
tagatose 6-phosphate aldolase 1 | D-tagatofuranose 1,6-bisphosphate -> glycerone phosphate + D-glyceraldehyde 3-phosphate | cytosol | - | (EC042_2328) or (EC042_3423) or (EC042_2327) or (EC042_3431) | -
glucose-specific enzyme IIA component of PTS | an [HPr protein]-Nπ-phospho-L-histidine [cytosol] + galactitol [extracellular] -> galactitol 1-phosphate [cytosol] + an [HPr]-L-histidine [cytosol] | several | - | (EC042_2325) or (EC042_0707) or (EC042_4328) or (EC042_4039) or (EC042_2402) or (EC042_3433) or (EC042_1901) or (EC042_3494) or (EC042_3424) or (EC042_2896) or (EC042_2897) or (EC042_1982) or (EC042_2626) or (EC042_1171) or (EC042_1789) or (EC042_0380) or (EC042_3141) or (EC042_3427) or (EC042_3432) or (EC042_3906) or (EC042_2908) or (EC042_1903) or (EC042_2326) or (EC042_4323) or (EC042_4676) or (EC042_1902) or (EC042_3434) or (EC042_4675) | -
galactitol-1-phosphate dehydrogenase, Zn-dependent and NAD(P)-binding | galactitol 1-phosphate + NAD+ <-> keto-D-tagatose 6-phosphate + NADH + H+ | cytosol | - | EC042_2323 | -